Cardiolipin Biosynthesis CL(13:0/15:0/18:2(9Z,11Z)/a-25:0) (SMP0666660)

Organism: Rattus norvegicus
Category: Metabolite Pathway / Metabolic
Propagated by homology from SMP0225962

Description
Cardiolipin (CL) is an important component of the inner mitochondrial membrane where it constitutes about 20% of the total lipid composition. It is essential for the optimal function of numerous enzymes that are involved in mitochondrial energy metabolism (Wikipedia). Cardiolipin biosynthesis occurs mainly in the mitochondria, but there also exists an alternative synthesis route for CDP-diacylglycerol that takes place in the endoplasmic reticulum. This second route may supplement this pathway. All membrane-localized enzymes are coloured dark green in the image. First, dihydroxyacetone phosphate (or glycerone phosphate) from glycolysis is used by the cytosolic enzyme glycerol-3-phosphate dehydrogenase [NAD(+)] to synthesize sn-glycerol 3-phosphate. Second, the mitochondrial outer membrane enzyme glycerol-3-phosphate acyltransferase esterifies an acyl-group to the sn-1 position of sn-glycerol 3-phosphate to form 1-acyl-sn-glycerol 3-phosphate (lysophosphatidic acid or LPA). Third, the enzyme 1-acyl-sn-glycerol-3-phosphate acyltransferase converts LPA into phosphatidic acid (PA or 1,2-diacyl-sn-glycerol 3-phosphate) by esterifying an acyl-group to the sn-2 position of the glycerol backbone. PA is then transferred to the inner mitochondrial membrane to continue cardiolipin synthesis. Fourth, magnesium-dependent phosphatidate cytidylyltransferase catalyzes the conversion of PA into CDP-diacylglycerol. Fifth, CDP-diacylglycerol--glycerol-3-phosphate 3-phosphatidyltransferase synthesizes phosphatidylglycerophosphate (PGP). Sixth, phosphatidylglycerophosphatase and protein-tyrosine phosphatase dephosphorylates PGP to form phosphatidylglycerol (PG). Last, cardiolipin synthase catalyzes the synthesis of cardiolipin by transferring a phosphatidyl group from a second CDP-diacylglycerol to PG. It requires a divalent metal cation cofactor.

References
PMID 15057822, PMID 22673903, PMID 15489334, PMID 15632090